1951596.0 (lanl/friendlyNets): Exchange and demand reactions
Organism: Clostridiales bacterium UBA643
69 reactions.

Boundary reactions, extracellular space, both ways: H+; Fumarate; Succinate; L-methionine R-oxide; Pb; L-Proline; Na+; Cd2+; Glycerol-3-phosphate; Cu2+; L-Leucine; chromate; hexanesulfonate; Fe2+; K+; Phosphate; L-Methionine; ethanesulfonate; Taurine; D-Methionine; Gly-Cys; Allantoin; Cytosine; Glycine; Thiamin; Maltose; Acetoacetate; Butyrate; Isethionate; butanesulfonate; Formate; L-Methionine S-oxide; Hg2+; L-Cysteate; MOPS; Sulfoacetate; L-Isoleucine; BIOT; methanesulfonate; Uracil; L-Valine; H2O; Mg; fe3; O2; CO2.
Boundary reactions, cytosol, leaves the system: Biomass; glycogen(n-1); S-Adenosyl-4-methylthio-2-oxobutanoate.
Boundary reactions, extracellular space, enters the system: NADP; Mn2+; Deoxyadenosine; Folate; Riboflavin; L-Tryptophan; GSH; Zn2+; Co2+; Ca2+; GTP; 8-Amino-7-oxononanoate; Heme; Dephospho-CoA; Glycogen; Cl-; S-Adenosyl-L-methionine; 1,2-Diacyl-sn-glycerol dioctadecanoyl.
Boundary reactions, extracellular space, leaves the system: 7-8-Diaminononanoate; 4-Hydroxybenzoate.